One subsystem of Lactobacillus casei A2-362 (Tjmoutinho/Lactobacillus), a genome-scale metabolic model of Lacticaseibacillus casei: 11 reactions and 19 genes.
The model file names no subsystems; reactions are grouped by the subsystem or pathway that their identifiers have in BiGG, VMH, KEGG or MetaCyc, so a group may be only a fragment of its pathway.

reaction | equation | compartment | EC | gene rule | PMID
L-ribulose-5-phosphate 4-epimerase | L-ribulose-5-phosphate ⇌ D-Xylulose5-phosphate | cytosol | 5.1.3.4 | 1051653_._4_._peg_._1041 or 1051653_._4_._peg_._1408 or 1051653_._4_._peg_._2452 or 1051653_._4_._peg_._681 or 1051653_._4_._peg_._903 | -
ATP:D-xylulose 5-phosphotransferase | ATP + D-Lyxulose ⇌ ADP + H+ + D-Xylulose5-phosphate | cytosol | 2.7.1.17 | 1051653_._4_._peg_._561 | -
ATP:D-ribulose 5-phosphotransferase | ATP + D-Ribulose ⇌ ADP + H+ + D-Ribulose5-phosphate | cytosol | 2.7.1.16, 2.7.1.47 | 1051653_._4_._peg_._618 | -
D-xylose aldose-ketose-isomerase | Xylose ⇌ D-Lyxulose | cytosol | 5.3.1.5 | (1051653_._4_._peg_._3435 or 1051653_._4_._peg_._562) or 1051653_._4_._peg_._2578 | -
UTP:alpha-D-glucose-1-phosphate uridylyltransferase | UTP + Glucose-1-phosphate ⇌ PPi + UDP-glucose | cytosol | 2.7.7.9 | 1051653_._4_._peg_._2552 | -
L-ribulose-5-phosphate 3-epimerase | L-ribulose-5-phosphate ⇌ L-Xylulose 5-phosphate | cytosol | 5.-.-.-, 5.1.3.1, 5.1.3.22 | 1051653_._4_._peg_._2242 or 1051653_._4_._peg_._73 | -
L-Arabitol:NADP+ 1-oxidoreductase | NADP + L-Lyxitol ⇌ NADPH + H+ + L-Arabinose | cytosol | 1.1.1.21 | 1051653_._4_._peg_._2848 | -
L-Arabinose aldose-ketose-isomerase | L-Arabinose ⇌ L-Ribulose | cytosol | 5.3.1.4 | 1051653_._4_._peg_._589 | -
D-mannonate hydro-lyase | D-Mannonate → H2O + 2-keto-3-deoxygluconate | cytosol | 4.2.1.8 | 1051653_._4_._peg_._806 | -
2-Dehydro-3-deoxy-D-gluconate:NAD+ 5-oxidoreductase | NAD + 2-keto-3-deoxygluconate ⇌ NADH + H+ + 2,5-Diketo-3-deoxy-D-gluconate | cytosol | 1.1.1.125, 1.1.1.127 | 1051653_._4_._peg_._1999 or 1051653_._4_._peg_._1999 | -
L-xylulose 1-phosphate glycolaldehyde-lyase (glycerone-phosphate-forming) | L-Xylulose 1-phosphate ⇌ Glycerone-phosphate + Glycolaldehyde | cytosol | 4.1.2.19 | 1051653_._4_._peg_._1402 or 1051653_._4_._peg_._2796 | -

Genes: 1051653_._4_._peg_._561, 1051653_._4_._peg_._1041, 1051653_._4_._peg_._1408, 1051653_._4_._peg_._2452, 1051653_._4_._peg_._681, 1051653_._4_._peg_._903, 1051653_._4_._peg_._618, 1051653_._4_._peg_._589, 1051653_._4_._peg_._3435, 1051653_._4_._peg_._562, 1051653_._4_._peg_._2578, 1051653_._4_._peg_._2552, 1051653_._4_._peg_._1999, 1051653_._4_._peg_._2242, 1051653_._4_._peg_._73, 1051653_._4_._peg_._2848, 1051653_._4_._peg_._806, 1051653_._4_._peg_._1402, 1051653_._4_._peg_._2796

Subsystem: Pentose and glucuronate interconversions